Benzoate degradation - Sphingopyxis sp. QXT-31
KEGG pathway sphq00362
Organism: Sphingopyxis sp. QXT-31 (Prokaryotes > Bacteria > Alphaproteobacteria > Sphingopyxis)
The steps and any description are KEGG's general ones. This genome's genes are matched to them by orthology.
Class: Metabolism > Xenobiotics biodegradation and metabolism

## Reactions
  Cyclohexane-1-carboxylate => trans-4-Hydroxycyclohexanecarboxylate. Cyclohexane-1-carboxylate + 2 Reduced ferredoxin + Oxygen + 2 H+ <=> trans-4-Hydroxycyclohexanecarboxylate + 2 Oxidized ferredoxin + H2O (R13327, EC 1.14.15.40). Catalysed by 3-phenylpropionate/trans-cinnamate dioxygenase ferredoxin reductase component: BWQ93_10240; ferredoxin, 2Fe-2S: BWQ93_01825.
  2-Hydroxy-2,4-pentadienoate => 4-Hydroxy-2-oxopentanoate. 2-Hydroxy-2,4-pentadienoate + H2O <=> 4-Hydroxy-2-oxopentanoate (R02601, EC 4.2.1.80). Catalysed by 2-keto-4-pentenoate hydratase: BWQ93_09230, BWQ93_09300, BWQ93_09865.
  2-Hydroxymuconate <=> gamma-Oxalocrotonate (R03966, EC 5.3.2.6). Catalysed by 4-oxalocrotonate tautomerase: BWQ93_14175.
  3-Oxoadipyl-CoA => Succinyl-CoA + Acetyl-CoA. Succinyl-CoA + Acetyl-CoA <=> CoA + 3-Oxoadipyl-CoA (R00829, EC 2.3.1.16). Catalysed by acetyl-CoA acyltransferase: BWQ93_11480, BWQ93_14320.
  2-Carboxy-2,5-dihydro-5-oxofuran-2-acetate <=> 2-Oxo-2,3-dihydrofuran-5-acetate. 2-Carboxy-2,5-dihydro-5-oxofuran-2-acetate <=> 2-Oxo-2,3-dihydrofuran-5-acetate + CO2 (R03470, EC 4.1.1.44). Catalysed by 4-carboxymuconolactone decarboxylase: BWQ93_11485.
  Pimeloyl-CoA => 6-Carboxyhex-2-enoyl-CoA. Pimeloyl-CoA + NAD+ <=> 6-Carboxyhex-2-enoyl-CoA + NADH + H+ (R05311, EC 1.3.1.62). Catalysed by pimeloyl-CoA dehydrogenase large subunit: BWQ93_06085; pimeloyl-CoA dehydrogenase small subunit: BWQ93_06080.
  3-Hydroxypimeloyl-CoA => 3-Oxopimeloyl-CoA. 3-Hydroxypimeloyl-CoA + NAD+ <=> 3-Oxopimeloyl-CoA + NADH + H+ (R05305, EC 1.1.1.35). Catalysed by 3-hydroxyacyl-CoA dehydrogenase: BWQ93_14725.
  3-Oxopimeloyl-CoA => Glutaryl-CoA. 3-Oxopimeloyl-CoA + CoA <=> Glutaryl-CoA + Acetyl-CoA (R05586, EC 2.3.1.16). Catalysed by acetyl-CoA acyltransferase: BWQ93_11480, BWQ93_14320.
  Glutaryl-CoA => Crotonoyl-CoA. Glutaryl-CoA + Electron-transferring flavoprotein <=> Crotonoyl-CoA + Reduced electron-transferring flavoprotein + CO2 (R02488, EC 1.3.8.6). Catalysed by glutaryl-CoA dehydrogenase: BWQ93_15775.
  Crotonoyl-CoA => (S)-3-Hydroxybutanoyl-CoA. (S)-3-Hydroxybutanoyl-CoA <=> Crotonoyl-CoA + H2O (R03026, EC 4.2.1.17). Catalysed by enoyl-CoA hydratase: BWQ93_14740.
  (S)-3-Hydroxybutanoyl-CoA => Acetoacetyl-CoA. (S)-3-Hydroxybutanoyl-CoA + NADP+ <=> Acetoacetyl-CoA + NADPH + H+ (R01976, EC 1.1.1.157). Catalysed by 3-hydroxybutyryl-CoA dehydrogenase: BWQ93_14615.
  Acetoacetyl-CoA => Acetyl-CoA. 2 Acetyl-CoA <=> CoA + Acetoacetyl-CoA (R00238, EC 2.3.1.16, 2.3.1.9). Catalysed by acetyl-CoA C-acetyltransferase: BWQ93_11480, BWQ93_14320, BWQ93_03765, BWQ93_07195, BWQ93_08500, BWQ93_08505, BWQ93_10835, BWQ93_10920, BWQ93_19065.
